One subsystem of SYNPD (opencobra/COBRA.papers), a genome-scale metabolic model of Homo sapiens: 3 reactions and 1 gene.

reaction | equation | compartment | EC | gene rule | PMID
Thiamin Pyrophosphatase, Mitochondrial | H2O + Thiamine Diphosphate => H+ + Orthophosphate + Thiamin Monophosphate | mitochondrion | 3.6.1.15 | - | 9755848
Thiamin Phosphatase | H2O + Thiamin Monophosphate => Orthophosphate + Thiamin | cytosol | 3.1.3.2 | - | 11997266, 8522961
Thiamin Pyrophosphokinase (Ec 2.7.6.2) | ATP + Thiamin => H+ + AMP + Thiamine Diphosphate | cytosol | 2.7.6.2 | TPK1 | -

Subsystem: Thiamine metabolism